Cardiolipin Biosynthesis CL(14:0/20:2(11Z,14Z)/20:3(11Z,14Z,17Z)/18:1(9Z)) (SMP0276174)

Organism: Mus musculus
Category: Metabolite Pathway / Metabolic

Reactions among these elements
1. Dihydroxyacetone phosphate + NADH => Glycerol 3-phosphate + NAD; enzyme: Glycerol-3-phosphate dehydrogenase [NAD(+)], cytoplasmic (Gpd1)
2. Tetradecanoyl-CoA  + Glycerol 3-phosphate => Coenzyme A + LysoPA(14:0/0:0); enzyme: Glycerol-3-phosphate acyltransferase (Gpam), glycerol-3-phosphate acyltransferase
3. LysoPA(14:0/0:0) + Eicosadienoyl-CoA => Coenzyme A + PA(14:0/20:2(11Z,14Z)); enzyme: 1-Acyl-sn-glycerol-3-phosphate acyltransferase epsilon

Proteins
Glycerol-3-phosphate dehydrogenase [NAD(+)], cytoplasmic (Gpd1, P13707); Glycerol-3-phosphate dehydrogenase [NAD(+)], cytoplasmic (Gpd1, Q5DTS5); 1-Acyl-sn-glycerol-3-phosphate acyltransferase epsilon (Agpat5, Q9D1E8); 1-acyl-sn-glycerol-3-phosphate acyltransferase epsilon (Agpat5, Q8CGN6); Phosphatidate cytidylyltransferase 2 (Cds2, Q99L43); Phosphatidate cytidylyltransferase 2 (Cds2, Q6NSU1); CDP-diacylglycerol--glycerol-3-phosphate 3-phosphatidyltransferase, mitochondrial (Pgs1, Q8BHF7); CDP-diacylglycerol--glycerol-3-phosphate 3-phosphatidyltransferase, mitochondrial (Pgs1, Q8R4R7); Phosphatidylglycerophosphatase and protein-tyrosine phosphatase 1 (Ptpmt1, Q66GT5); Phosphatidylglycerophosphatase and protein-tyrosine phosphatase 1 (Ptpmt1, Q9D622); Glycerol-3-phosphate acyltransferase; Cardiolipin synthase

Genes in the diagram
Gpam, Crls1

Metabolites
Coenzyme A; Cytidine monophosphate; Cytidine triphosphate; Dihydroxyacetone phosphate; Eicosadienoyl-CoA; Glycerol 3-phosphate; Hydrogen Ion; LysoPA(14:0/0:0); NAD; NADH; PA(14:0/20:2(11Z,14Z)); PG(16:0/16:0); Phosphate; Pyrophosphate; Tetradecanoyl-CoA ; Water

Description
Cardiolipin (CL) is an important component of the inner mitochondrial membrane where it constitutes about 20% of the total lipid composition. It is essential for the optimal function of numerous enzymes that are involved in mitochondrial energy metabolism (Wikipedia). Cardiolipin biosynthesis occurs mainly in the mitochondria, but there also exists an alternative synthesis route for CDP-diacylglycerol that takes place in the endoplasmic reticulum. This second route may supplement this pathway. All membrane-localized enzymes are coloured dark green in the image. First, dihydroxyacetone phosphate (or glycerone phosphate) from glycolysis is used by the cytosolic enzyme glycerol-3-phosphate dehydrogenase [NAD(+)] to synthesize sn-glycerol 3-phosphate. Second, the mitochondrial outer membrane enzyme glycerol-3-phosphate acyltransferase esterifies an acyl-group to the sn-1 position of sn-glycerol 3-phosphate to form 1-acyl-sn-glycerol 3-phosphate (lysophosphatidic acid or LPA). Third, the enzyme 1-acyl-sn-glycerol-3-phosphate acyltransferase converts LPA into phosphatidic acid (PA or 1,2-diacyl-sn-glycerol 3-phosphate) by esterifying an acyl-group to the sn-2 position of the glycerol backbone. PA is then transferred to the inner mitochondrial membrane to continue cardiolipin synthesis. Fourth, magnesium-dependent phosphatidate cytidylyltransferase catalyzes the conversion of PA into CDP-diacylglycerol. Fifth, CDP-diacylglycerol--glycerol-3-phosphate 3-phosphatidyltransferase synthesizes phosphatidylglycerophosphate (PGP). Sixth, phosphatidylglycerophosphatase and protein-tyrosine phosphatase dephosphorylates PGP to form phosphatidylglycerol (PG). Last, cardiolipin synthase catalyzes the synthesis of cardiolipin by transferring a phosphatidyl group from a second CDP-diacylglycerol to PG. It requires a divalent metal cation cofactor.

References
PMID 3027100, PMID 3755721, PMID 3015943, PMID 1721057, PMID 16682971, PMID 16141072